Secondary transporters in an organism or community that the file does not name
Subsystem of SRR9274800.asm1 (Gibbons-Lab/2021_microbiome_course_data), a genome-scale metabolic model of an organism or community that the file does not name. It holds 7 reactions and 4 genes.
The model file names no subsystems; reactions are grouped by the subsystem or pathway that their identifiers have in BiGG, VMH, KEGG or MetaCyc, so a group may be only a fragment of its pathway.

- Cellobiose [extracellular space] + H+ [extracellular space] -> Cellobiose [cytosol] + H+ [cytosol]. CELBt2, encoded by k141_34_120.
- Beta D-Galactose [extracellular space] + H+ [extracellular space] -> Beta D-Galactose [cytosol] + H+ [cytosol]. GALt2_3, encoded by k141_34_120.
- Alpha D-glucose [extracellular space] + H+ [extracellular space] -> Alpha D-glucose [cytosol] + H+ [cytosol]. GLCAt2, encoded by k141_34_120.
- H+ [extracellular space] + L-Malate [cytosol] -> H+ [cytosol] + L-Malate [extracellular space]. MALt3r, encoded by k141_63_94.
- H+ [extracellular space] + Sodium [extracellular space] -> H+ [cytosol] + Sodium [cytosol]. NAt6, encoded by k141_58_56.
- H+ [extracellular space] + D-Sorbitol [extracellular space] -> H+ [cytosol] + D-Sorbitol [cytosol]. D sorbitol transport in via proton symport, encoded by k141_34_120.
- Uracil [extracellular space] + Xanthine [extracellular space] -> Uracil [cytosol] + Xanthine [cytosol]. XANt3, encoded by k141_45_13.